A KEGG organism pathway
Organism: Acetobacter pasteurianus IFO 3283-03 (Prokaryotes > Bacteria > Alphaproteobacteria > Acetobacter)
The steps and any description are KEGG's general ones. This genome's genes are matched to them by orthology.

[Reactions]
  5-Aminopentanoate <=> 5-Oxopentanoate. 5-Aminopentanoate + 2-Oxoglutarate <=> 5-Oxopentanoate + L-Glutamate (R02274, EC 2.6.1.48). Catalysed by 4-aminobutyrate aminotransferase / (S)-3-amino-2-methylpropionate transaminase / 5-aminovalerate transaminase: APA03_25330.
  5-Oxopentanoate <=> Glutarate. 5-Oxopentanoate + NAD+ + H2O <=> Glutarate + NADH + H+ (R02401, EC 1.2.1.20). Catalysed by succinate-semialdehyde dehydrogenase / glutarate-semialdehyde dehydrogenase: APA03_00240, APA03_13150, APA03_20540, APA03_22400, APA03_40440.
  Delta1-Piperideine-2-carboxylate => L-Pipecolate. L-Pipecolate + NADP+ <=> Delta1-Piperideine-2-carboxylate + NADPH + H+ (R02203, EC 1.5.1.1). Catalysed by 1-piperideine-2-carboxylate/1-pyrroline-2-carboxylate reductase [NAD(P)H]: APA03_08140.
  [Dihydrolipoyllysine-residue succinyltransferase] S-glutaryldihydrolipoyllysine => Glutaryl-CoA. Glutaryl-CoA + Enzyme N6-(dihydrolipoyl)lysine <=> CoA + [Dihydrolipoyllysine-residue succinyltransferase] S-glutaryldihydrolipoyllysine (R02571, EC 2.3.1.61). Catalysed by 2-oxoglutarate dehydrogenase E2 component (dihydrolipoamide succinyltransferase): APA03_07670.
  Enzyme N6-(dihydrolipoyl)lysine => Enzyme N6-(lipoyl)lysine. Enzyme N6-(dihydrolipoyl)lysine + NAD+ <=> Enzyme N6-(lipoyl)lysine + NADH + H+ (R07618, EC 1.8.1.4). Catalysed by dihydrolipoyl dehydrogenase: APA03_07680, APA03_12150.
  5-Aminopentanal => 5-Aminopentanoate. 5-Aminopentanal + NAD+ + H2O <=> 5-Aminopentanoate + NADH + H+ (R12215, EC 1.2.1.19). Catalysed by aminobutyraldehyde dehydrogenase: APA03_22210.
  L-Lysine <=> (3S)-3,6-Diaminohexanoate (R00461, EC 5.4.3.2). Catalysed by lysine 2,3-aminomutase: APA03_02760.
  Acetoacetate + Butanoyl-CoA => Acetoacetyl-CoA. Butanoyl-CoA + Acetoacetate <=> Butanoic acid + Acetoacetyl-CoA (R01365, EC 2.8.3.9). Catalysed by acetate CoA/acetoacetate CoA-transferase beta subunit: APA03_05690.
  Delta1-Piperideine-2-carboxylate => L-Pipecolate. L-Pipecolate + NAD+ <=> Delta1-Piperideine-2-carboxylate + NADH + H+ (R02201, EC 1.5.1.1). Catalysed by 1-piperideine-2-carboxylate/1-pyrroline-2-carboxylate reductase [NAD(P)H]: APA03_08140.
  4-Trimethylammoniobutanal => 4-Trimethylammoniobutanoate. 4-Trimethylammoniobutanal + NAD+ + H2O <=> 4-Trimethylammoniobutanoate + NADH + H+ (R03283, EC 1.2.1.3). Catalysed by aldehyde dehydrogenase (NAD+): APA03_20430.

[Compounds on the reference map, across all species]
Acetyl-CoA; 2-Oxoglutarate; Glycine; Succinate; L-Lysine; Thiamin diphosphate; Butanoyl-CoA; Acetoacetate; 2-Oxoadipate; Acetoacetyl-CoA; L-Pipecolate; 5-Aminopentanoate; N6-(L-1,3-Dicarboxypropyl)-L-lysine; (S)-2,3,4,5-Tetrahydropyridine-2-carboxylate; Carnitine; Glutarate; Glutaryl-CoA; D-Lysine; Crotonoyl-CoA; L-2-Aminoadipate; 5-Aminopentanamide; (R)-2-Hydroxyglutarate; (3S)-3,6-Diaminohexanoate; (S)-3-Hydroxybutanoyl-CoA; 4-Trimethylammoniobutanal; 4-Trimethylammoniobutanoate; (3S,5S)-3,5-Diaminohexanoate; Procollagen 5-hydroxy-L-lysine; (3S)-3-Hydroxy-N6,N6,N6-trimethyl-L-lysine; Cadaverine; Protein lysine; N6-Acetyl-L-lysine; 5-Acetamidopentanoate; (S)-2-Hydroxyglutarate; 6-Amino-2-oxohexanoate; 5-Oxopentanoate; 5-Phosphooxy-L-lysine; (S)-5-Amino-3-oxohexanoic acid; N6,N6,N6-Trimethyl-L-lysine; D-Lysopine; L-2-Aminoadipate 6-semialdehyde; Delta1-Piperideine-2-carboxylate; 5-(D-Galactosyloxy)-L-lysine-procollagen; (2R,5S)-2,5-Diaminohexanoate; L-3-Aminobutyryl-CoA; Protein N6-methyl-L-lysine; Protein N6,N6-dimethyl-L-lysine; Protein N6,N6,N6-trimethyl-L-lysine; 6-Acetamido-2-oxohexanoate; 2-Amino-5-oxohexanoate; [Dihydrolipoyllysine-residue succinyltransferase] S-glutaryldihydrolipoyllysine; 5-Aminopentanal; Enzyme N6-(lipoyl)lysine; Enzyme N6-(dihydrolipoyl)lysine; L-Hydroxylysine; 4-Carboxy-1-hydroxybutyryl-ThPP

Name of this pathway: Lysine degradation - Acetobacter pasteurianus IFO 3283-03
KEGG pathway apf00310
Class: Metabolism > Amino acid metabolism

[Related pathways]
  Citrate cycle (TCA cycle); Lysine biosynthesis; Biotin metabolism
